Path2Models BMID000000141558: Arginine and proline metabolism
Organism: Neisseria lactamica (strain 020-06)
42 reactions and 40 genes.
The model assigns no subsystems; reactions are grouped by the KEGG pathway of their KEGG reaction, so a group may be only a fragment of its pathway. Arrows are two-way because the pipeline did not curate directions.

1. 2-(Nomega-L-arginino)succinate arginine-lyase (fumarate-forming) (MNXR782_i), EC 4.3.2.1
   L-argininium(1+) + fumarate(2-) <-> (N(omega)-L-arginino)succinate(1-)  (intracellular)
   Genes: NLA_15950 or MetaCyc_GJ91_1621_MONOMER

2. L-Citrulline:L-aspartate ligase (AMP-forming) (MNXR783_i), EC 6.3.4.5
   H(+) + diphosphate(3-) + AMP + (N(omega)-L-arginino)succinate(1-) <-> L-citrulline zwitterion + ATP + L-aspartate(1-)  (intracellular)
   Genes: NLA_20240 or MetaCyc_GJ91_2049_MONOMER

3. Carbamoyl-phosphate:L-ornithine carbamoyltransferase (MNXR3940_i), EC 2.1.3.3
   H(+) + L-citrulline zwitterion + phosphate <-> L-ornithinium(1+) + carbamoyl phosphate(2-)  (intracellular)
   Genes: NLA_7100 or MetaCyc_GJ91_745_MONOMER

4. N2-Acetyl-L-ornithine:L-glutamate N-acetyltransferase (MNXR33559_i), EC 2.3.1.35
   L-ornithinium(1+) + N-acetyl-L-glutamate(2-) <-> N(2)-acetyl-L-ornithine zwitterion + L-glutamate  (intracellular)
   Genes: NLA_19460 or MetaCyc_GJ91_1970_MONOMER

5. N2-Acetyl-L-ornithine:2-oxoglutarate aminotransferase (MNXR30610_i), EC 2.6.1.11
   2-oxoglutarate + N(2)-acetyl-L-ornithine zwitterion <-> 2-acetamido-5-oxopentanoate + L-glutamate  (intracellular)
   Genes: NLA_12150 or MetaCyc_GJ91_1243_MONOMER

6. N-acetyl-L-glutamate-5-semialdehyde:NADP+ 5-oxidoreductase (phosphrylating) (MNXR571_i), EC 1.2.1.38
   H(+) + N-acetyl-L-gamma-glutamyl phosphate(3-) + NADPH <-> 2-acetamido-5-oxopentanoate + NADP(+) + phosphate  (intracellular)
   Genes: NLA_17200 or MetaCyc_GJ91_1747_MONOMER

7. L-Glutamate:NADP+ oxidoreductase (deaminating) (MNXR33333_i), EC 1.4.1.13, 1.4.1.2, 1.4.1.3, 1.4.1.4
   H2O + NADP(+) + L-glutamate <-> H(+) + NH4(+) + 2-oxoglutarate + NADPH  (intracellular)
   Genes: NLA_5630 or NLA_17000 or NLA_7960 or MetaCyc_GJ91_585_MONOMER

8. L-glutamate:NAD+ oxidoreductase (deaminating) (MNXR32818_i), EC 1.4.1.2, 1.4.1.3, 1.4.1.4
   H2O + NAD(+) + L-glutamate <-> H(+) + NADH(2-) + NH4(+) + 2-oxoglutarate  (intracellular)
   Genes: NLA_7960 or NLA_5630 or NLA_17000 or MetaCyc_GJ91_831_MONOMER

9. L-erythro-4-hydroxyglutamate:2-oxoglutarate aminotransferase (MNXR59766_i), EC 2.6.1.1, 2.6.1.23
   2-oxoglutarate + 4-hydroxy-L-glutamate(1-) <-> L-glutamate + D-4-hydroxy-2-oxoglutarate  (intracellular)
   Genes: NLA_17000

10. D-4-Hydroxy-2-oxoglutarate glyoxylate-lyase (MNXR56317_i), EC 4.1.1.3, 4.1.2.14, 4.1.3.16
   pyruvate + glyoxylate <-> D-4-hydroxy-2-oxoglutarate  (intracellular)
   Genes: NLA_9240

11. D-Aspartate:2-oxoglutarate aminotransferase (MNXR59767_i), EC 2.6.1.21
   4-hydroxy-L-glutamate(1-) + oxaloacetate <-> D-4-hydroxy-2-oxoglutarate + D-aspartate(1-)  (intracellular)
   Genes: NLA_17000

12. L-Glutamate:ammonia ligase (ADP-forming) (MNXR32767_i), EC 6.3.1.2
   H(+) + L-glutamine zwitterion + ADP + phosphate <-> NH4(+) + ATP + L-glutamate  (intracellular)
   Genes: NLA_4200 or MetaCyc_GJ91_441_MONOMER

13. (S)-1-pyrroline-5-carboxylate:NAD+ oxidoreductase (MNXR32068_i), EC 1.5.1.-, 1.5.1.12
   2 H2O + (S)-1-pyrroline-5-carboxylate + NAD(+) <-> H(+) + NADH(2-) + L-glutamate  (intracellular)
   Genes: NLA_4520

14. (S)-1-pyrroline-5-carboxylate:NADP+ oxidoreductase (MNXR32829_i), EC 1.5.1.12
   2 H2O + (S)-1-pyrroline-5-carboxylate + NADP(+) <-> H(+) + NADPH + L-glutamate  (intracellular)
   Genes: NLA_4520 or MetaCyc_GJ91_473_MONOMER

15. acetyl-CoA:L-glutamate N-acetyltransferase (MNXR30582_i), EC 2.1.4.1, 2.3.1.1
   H(+) + CoA + N-acetyl-L-glutamate(2-) <-> acetyl-CoA(4-) + L-glutamate  (intracellular)
   Genes: NLA_18210 or NLA_19460 or MetaCyc_GJ91_1846_MONOMER or MetaCyc_GJ91_1970_MONOMER

16. acetyl-CoA:putrescine N-acetyltransferase (MNXR4515_i), EC 2.3.1.57
   H(+) + N-acetylputrescinium + CoA <-> putrescine + acetyl-CoA(4-)  (intracellular)
   Genes: MetaCyc_GJ91_12_MONOMER

17. S-adenosylmethioninamine:putrescine 3-aminopropyltransferase (MNXR4892_i), EC 2.5.1.16
   H(+) + spermidine(3+) + 5'-S-methyl-5'-thioadenosine <-> putrescine + S-adenosylmethioninaminium  (intracellular)
   Genes: NLA_13720

18. S-adenosylmethioninamine:spermidine 3-aminopropyltransferase (MNXR4895_i), EC 2.5.1.16, 2.5.1.22
   H(+) + 5'-S-methyl-5'-thioadenosine + spermine(4+) <-> spermidine(3+) + S-adenosylmethioninaminium  (intracellular)
   Genes: NLA_13720

19. L-Glutamate 5-semialdehyde:NAD+ oxidoreductase (MNXR32297_i), EC 1.5.1.12
   H2O + L-glutamic 5-semialdehyde zwitterion + NAD(+) <-> 2 H(+) + NADH(2-) + L-glutamate  (intracellular)
   Genes: NLA_4520

20. ATP:L-glutamate 5-phosphotransferase (MNXR32778_i), EC 2.7.2.11
   ATP + L-glutamate <-> L-gamma-glutamyl phosphate(2-) + ADP  (intracellular)
   Genes: NLA_9540 or MetaCyc_GJ91_984_MONOMER

21. L-glutamate-5-semialdehyde:NADP+ 5-oxidoreductase (phosphorylating) (MNXR2454_i), EC 1.2.1.41
   H(+) + L-gamma-glutamyl phosphate(2-) + NADPH <-> L-glutamic 5-semialdehyde zwitterion + NADP(+) + phosphate  (intracellular)
   Genes: NLA_9530 or MetaCyc_GJ91_983_MONOMER

22. R03314 (MNXR2453_i)
   H(+) + H2O + (S)-1-pyrroline-5-carboxylate <-> L-glutamic 5-semialdehyde zwitterion  (intracellular)

23. L-Proline:NADP+ 5-oxidoreductase (MNXR55820_i), EC 1.5.1.2
   2 H(+) + (S)-1-pyrroline-5-carboxylate + NADPH <-> L-proline + NADP(+)  (intracellular)
   Genes: NLA_0250 or NLA_4520 or MetaCyc_GJ91_25_MONOMER

24. trans-4-Hydroxy-L-proline:NADP+ 5-oxidoreductase (MNXR3012_i), EC 1.5.1.12, 1.5.1.2
   H(+) + H(+) + NADPH + 1-pyrroline-3-hydroxy-5-carboxylate <-> NADP(+) + trans-4-hydroxy-L-proline zwitterion  (intracellular)
   Genes: NLA_0250

25. trans-4-Hydroxy-L-proline:NAD+ 5-oxidoreductase (MNXR3011_i), EC 1.5.1.12, 1.5.1.2
   H(+) + H(+) + NADH(2-) + 1-pyrroline-3-hydroxy-5-carboxylate <-> NAD(+) + trans-4-hydroxy-L-proline zwitterion  (intracellular)
   Genes: NLA_0250

26. trans-4-Hydroxy-L-proline:(acceptor) oxidoreductase (MNXR59472_i), EC 1.5.-.-, 1.5.1.12, 1.5.99.8
   H(+) + FADH2 + 1-pyrroline-3-hydroxy-5-carboxylate <-> trans-4-hydroxy-L-proline zwitterion + FAD  (intracellular)
   Genes: NLA_0250

27. L-Proline:NAD+ 5-oxidoreductase (MNXR4062_i), EC 1.5.1.2, 1.5.99.8
   H(+) + H(+) + NADH(2-) + (S)-1-pyrroline-5-carboxylate <-> L-proline + NAD(+)  (intracellular)
   Genes: NLA_0250 or NLA_4520

28. L-1-Pyrroline-3-hydroxy-5-carboxylate:NAD+ oxidoreductase (MNXR26532_i), EC 1.5.1.-, 1.5.1.12
   2 H2O + NAD(+) + 1-pyrroline-3-hydroxy-5-carboxylate <-> H(+) + NADH(2-) + 4-hydroxy-L-glutamate(1-)  (intracellular)
   Genes: NLA_4520 or MetaCyc_GJ91_473_MONOMER

29. L-1-Pyrroline-3-hydroxy-5-carboxylate:NADP+ oxidoreductase (MNXR26535_i), EC 1.5.1.12
   2 H2O + NADP(+) + 1-pyrroline-3-hydroxy-5-carboxylate <-> H(+) + 4-hydroxy-L-glutamate(1-) + NADPH  (intracellular)
   Genes: NLA_4520

30. L-erythro-4-Hydroxyglutamate:NAD+ oxidoreductase (MNXR54919_i), EC 1.5.1.12, 1.5.99.8
   H2O + L-4-hydroxyglutamate semialdehyde + NAD(+) <-> 2 H(+) + NADH(2-) + 4-hydroxy-L-glutamate(1-)  (intracellular)
   Genes: NLA_4520

31. N4-Acetylaminobutanal:NAD+ oxidoreductase (MNXR3689_i), EC 1.2.1.3
   2 H(+) + NADH(2-) + 4-acetamidobutanoate <-> 4-acetamidobutanal + H2O + NAD(+)  (intracellular)
   Genes: MetaCyc_GJ91_1213_MONOMER

32. N-succinyl-L-glutamate 5-semialdehyde:NAD+ oxidoreductase (MNXR4831_i), EC 1.2.1.71
   2 H(+) + NADH(2-) + N-(3-carboxylatopropanoyl)-L-glutamate(3-) <-> N-succinyl-L-glutamic 5-semialdehyde(2-) + H2O + NAD(+)  (intracellular)
   Genes: MetaCyc_GJ91_1213_MONOMER

33. N2-succinyl-L-ornithine:2-oxoglutarate 5-aminotransferase (MNXR32423_i), EC 2.6.1.81
   N(2)-succinyl-L-ornithinate(1-) + 2-oxoglutarate <-> N-succinyl-L-glutamic 5-semialdehyde(2-) + L-glutamate  (intracellular)
   Genes: MetaCyc_GJ91_1243_MONOMER

34. L-Glutamine amidohydrolase (MNXR32746_i), EC 1.4.1.13, 1.4.7.1, 3.5.1.2, 3.5.1.38, 4.3.3.6, 6.3.5.4, 6.3.5.5
   H2O + L-glutamine zwitterion <-> NH4(+) + L-glutamate  (intracellular)
   Genes: NLA_4200 or MetaCyc_GJ91_1820_MONOMER or MetaCyc_GJ91_1824_MONOMER

35. N-succinyl-L-glutamate amidohydrolase (MNXR32394_i), EC 3.5.1.96
   succinate(2-) + L-glutamate <-> N-(3-carboxylatopropanoyl)-L-glutamate(3-) + H2O  (intracellular)

36. R07415 (MNXR2613_i), EC 1.4.3.-
   gamma-L-glutamylputrescinium(1+) + H2O + dioxygen <-> gamma-glutamyl-gamma-aminobutyraldehyde + NH4(+) + hydrogen peroxide  (intracellular)
   Genes: NLA_16190

37. N2-succinyl-L-arginine iminohydrolase (decarboxylating) (MNXR4763_i), EC 2.6.1.69, 3.5.3.23
   2 H(+) + N(2)-(3-carboxylatopropionyl)-L-arginine(1-) + 2 H2O <-> N(2)-succinyl-L-ornithinate(1-) + CO(2) + 2 NH4(+)  (intracellular)

38. ATP:carbamate phosphotransferase (MNXR1064_i), EC 2.7.2.2
   2 H(+) + carbamoyl phosphate(2-) + ADP <-> CO(2) + NH4(+) + ATP  (intracellular)

39. L-proline:(acceptor) oxidoreductase (MNXR56693_i), EC 1.5.99.8
   H(+) + AH2 + (S)-1-pyrroline-5-carboxylate <-> L-proline + an oxidized electron acceptor  (intracellular)
   Genes: NLA_4520 or NLA_0250

40. R00135 (MNXR59113_i), EC 3.4.11.5
   H2O + a peptide <-> L-proline + a peptide  (intracellular)
   Genes: NLA_13350

41. N2-Acetyl-L-ornithine amidohydrolase (MNXR437_i), EC 3.5.1.14, 3.5.1.16
   H2O + N(2)-acetyl-L-ornithine zwitterion <-> L-ornithinium(1+) + acetate  (intracellular)
   Genes: NLA_19460 or MetaCyc_GJ91_79_MONOMER

42. ATP:N-acetyl-L-glutamate 5-phosphotransferase (MNXR382_i), EC 2.7.2.8
   ATP + N-acetyl-L-glutamate(2-) <-> N-acetyl-L-gamma-glutamyl phosphate(3-) + ADP  (intracellular)
   Genes: NLA_9590 or MetaCyc_GJ91_989_MONOMER